292.0 (lanl/friendlyNets): genome-scale metabolic model of Burkholderia cepacia
File 292.0.xml in the GitHub repository lanl/friendlyNets.

The model has 1569 reactions, 1412 metabolites and 1499 genes. Metabolites by compartment: cytosol 1291, extracellular space 121.
The model file names no subsystems; reactions are grouped by the subsystem or pathway that their identifiers have in BiGG, VMH, KEGG or MetaCyc, so a group may be only a fragment of its pathway.

Subsystems (reactions, genes):
- Reactions with no subsystem: 355, 306
- Transport: 150, 322
- Exchange and demand reactions: 124, 0
- Purine metabolism: 73, 71
- Pyrimidine metabolism: 52, 35
- Arginine and proline metabolism: 43, 77
- Porphyrin and chlorophyll metabolism: 42, 37
- Fatty acid biosynthesis: 32, 27
- Glycine, serine and threonine metabolism: 31, 53
- Cysteine and methionine metabolism: 23, 33
- Valine, leucine and isoleucine degradation: 22, 33
- Alanine, aspartate and glutamate metabolism: 20, 44
- Phenylalanine, tyrosine and tryptophan biosynthesis: 20, 24
- Phenylalanine metabolism: 19, 44
- Fatty acid elongation: 18, 25
- Lipopolysaccharide biosynthesis: 18, 18
- Glycolysis / Gluconeogenesis: 17, 43
- Pentose phosphate pathway: 17, 17
- Histidine metabolism: 16, 28
- Folate biosynthesis: 15, 19
- Nicotinate and nicotinamide metabolism: 15, 16
- Ubiquinone and other terpenoid-quinone biosynthesis: 15, 24
- Glyoxylate and dicarboxylate metabolism: 15, 29
- Amino sugar and nucleotide sugar metabolism: 14, 16
- Pyruvate metabolism: 13, 19
- Pantothenate and CoA biosynthesis: 13, 16
- Lysine biosynthesis: 13, 16
- Citrate cycle (TCA cycle): 12, 15
- Tyrosine metabolism: 12, 12
- Ascorbate and aldarate metabolism: 12, 10
- Fatty Acid Degradation: 12, 44
- Valine, leucine and isoleucine biosynthesis: 11, 14
- Terpenoid backbone biosynthesis: 11, 8
- Vitamin B6 metabolism: 10, 9
- Riboflavin metabolism: 10, 8
- Tryptophan metabolism: 9, 9
- Thiamine metabolism: 9, 7
- biotin biosynthesis I: 9, 8
- Benzoate degradation: 8, 16
- Fructose and mannose metabolism: 8, 10
- One carbon pool by folate: 8, 8
- Propanoate metabolism: 8, 17
- Glutathione metabolism: 7, 15
- Peptidoglycan biosynthesis: 7, 6
- Streptomycin biosynthesis: 7, 13
- Pentose and glucuronate interconversions: 7, 13
- molybdenum cofactor biosynthesis: 7, 7
- Lysine degradation: 6, 9
- Glycerophospholipid metabolism: 6, 6
- superpathway of chorismate metabolism: 6, 5
- Biotin metabolism: 6, 4
- Galactose metabolism: 6, 10
- beta-Alanine metabolism: 5, 18
- Methane metabolism: 5, 4
- Nitrogen metabolism: 5, 8
- Inositol phosphate metabolism: 5, 5
- Butanoate metabolism: 5, 15
- Sulfur metabolism: 5, 12
- Starch and sucrose metabolism: 4, 6
- Taurine and hypotaurine metabolism: 4, 5
- Aminobenzoate degradation: 4, 11
- Phosphonate and phosphinate metabolism: 4, 7
- Synthesis and degradation of ketone bodies: 4, 6
- Carotenoid biosynthesis: 3, 2
- D-Alanine metabolism: 3, 4
- L-idonate degradation: 3, 2
- D-Glutamine and D-glutamate metabolism: 3, 3
- adenosylcobalamin biosynthesis II (aerobic): 3, 4
- Glycerolipid metabolism: 3, 16
- 6-hydroxymethyl-dihydropterin diphosphate biosynthesis II (Methanocaldococcus): 3, 0
- glycine biosynthesis II: 3, 0
- glycerol-3-phosphate to cytochrome bo oxidase electron transfer: 2, 1
- Lipid A-core biosynthesis (E. coli K-12): 2, 3
- catechol degradation to beta-ketoadipate: 2, 3
- Carbon fixation in photosynthetic organisms: 2, 2
- aerobic respiration I (cytochrome c): 2, 16
- long-chain fatty acid activation: 2, 9
- thiazole biosynthesis II (aerobic bacteria): 2, 2
- bis(guanylyl molybdenum cofactor) biosynthesis: 2, 1
- Biosynthesis of siderophore group nonribosomal peptides: 1, 3
- Caprolactam degradation: 1, 3
- superpathway of (Kdo)2-lipid A biosynthesis: 1, 1
- (aminomethyl)phosphonate degradation: 1, 1
- spermine and spermidine degradation I: 1, 1
- poly(ribitol phosphate) wall teichoic acid biosynthesis I (B. subtilis): 1, 1
- Cyanoamino acid metabolism: 1, 3
- L-lysine biosynthesis I: 1, 1
- glycerol degradation I: 1, 1
- superoxide radicals degradation: 1, 2
- choline-O-sulfate degradation: 1, 1
- TCA cycle VII (acetate-producers): 1, 1
- Aminoacyl-tRNA biosynthesis: 1, 1
- Chloroalkane and chloroalkene degradation: 1, 1
- rubber biosynthesis: 1, 2
- glycerol degradation V: 1, 2
- formaldehyde oxidation II (glutathione-dependent): 1, 1
- heterolactic fermentation: 1, 1
- ATP biosynthesis: 1, 9
- Geraniol degradation: 1, 1
- L-carnitine degradation II: 1, 1
- superpathway of methylglyoxal degradation: 1, 1
- vancomycin resistance I: 1, 2
- acetoin degradation: 1, 2
- ophiobolin F biosynthesis: 1, 1
- enterobacterial common antigen biosynthesis: 1, 2
- Selenocompound metabolism: 1, 1
- pyruvate fermentation to hexanol (engineered): 1, 1
- Phenylpropanoid biosynthesis: 1, 1
- pyruvate to cytochrome bo oxidase electron transfer: 1, 1
- Carbon fixation pathways in prokaryotes: 1, 2
- ketogluconate metabolism: 1, 1
- Styrene degradation: 1, 2
- trehalose biosynthesis I: 1, 3
- superpathway of histidine, purine, and pyrimidine biosynthesis: 1, 1
- 9-decynoate biosynthesis: 1, 4
- superpathway of purine nucleotides de novo biosynthesis II: 1, 1
- pentose phosphate pathway (oxidative branch) I: 1, 2
- aminopropanol phosphate biosynthesis II: 1, 1
- thiamine diphosphate biosynthesis I (E. coli): 1, 1
- cytidylyl molybdenum cofactor biosynthesis: 1, 1
- prenylated FMNH2 biosynthesis: 1, 1
- biotin biosynthesis II: 1, 1
- guanylyl molybdenum cofactor biosynthesis: 1, 1
- L-lysine degradation V: 1, 1
- pyruvate fermentation to acetate and lactate I: 1, 6
- methylerythritol phosphate pathway I: 1, 1
- 4-hydroxyphenylacetate degradation: 1, 1
- lipoate biosynthesis and incorporation III (Bacillus): 1, 1
- pyoverdine I biosynthesis: 1, 1
- mycobacterial sulfolipid biosynthesis: 1, 1
- L-lysine degradation VII: 1, 0
- pyridoxal 5'-phosphate biosynthesis II: 1, 0
- superpathway of fatty acid biosynthesis II (plant): 1, 0
- fatty acid elongation -- saturated: 1, 0
- palmitate biosynthesis I (animals and fungi): 1, 0
- superpathway of pentose and pentitol degradation: 1, 0
- mixed acid fermentation: 1, 0
- superpathway of phospholipid biosynthesis I (bacteria): 1, 0
- superpathway of phospholipid biosynthesis II (plants): 1, 0

Biomass reaction biomass: 0.00280616 Siroheme + 0.0250106 core oligosaccharide lipid A + 0.0311453 Stearoylcardiolipin (B. subtilis) + 0.00280616 Calomide + 0.00280616 Tetrahydrofolate + 0.00280616 Ubiquinone-8 + 0.00280616 Heme + 0.00280616 Fe2+ + 0.0250106 Peptidoglycan polymer (n subunits) + 0.00280616 Menaquinone 8 + 0.00280616 Riboflavin + 0.00280616 NAD + 40.1102 ATP + 0.219088 L-Glutamate + 0.0908319 UTP + 0.00280616 FMN + 0.00280616 Spermidine + 0.00280616 CoA + 0.0311453 phosphatidylethanolamine dioctadecanoyl + 0.0311453 Phosphatidylglycerol dioctadecanoyl + 0.00280616 Sulfate + 0.427934 L-Alanine + DNA replication + 0.00280616 Mn2+ + 0.00280616 Zn2+ + 0.211073 L-Threonine + 0.00280616 10-Formyltetrahydrofolate + 0.00280616 Pyridoxal phosphate + 0.00280616 BIOT + 0.00280616 ACP + 0.246697 L-Arginine + 0.00280616 S-Adenosyl-L-methionine + 0.0157642 TTP + Protein biosynthesis + 0.135407 GTP + 0.375389 L-Leucine + 0.00280616 GSH + 0.00280616 Co2+ + 0.00280616 Cu2+ + 0.200831 L-Aspartate + 0.184355 L-Proline + 0.0841036 CTP + 0.00280616 2-Demethylmenaquinone 8 + 0.241799 L-Isoleucine + 0.219088 L-Glutamine + 0.00280616 NADP + 0.00280616 5-Methyltetrahydrofolate + 0.00280616 Ca2+ + 0.50987 Glycine + 0.154519 L-Phenylalanine + RNA transcription + 0.00280616 Putrescine + 0.0162769 dCTP + 0.200831 L-Asparagine + 0.127801 L-Methionine + 0.00280616 UDP-N-acetylglucosamine + 0.0157642 dATP + 0.00280616 Cl- + 0.352233 L-Valine + 0.0250106 Bactoprenyl diphosphate + 0.120677 L-Tyrosine + 0.0472019 L-Tryptophan + 0.0162769 dGTP + 0.00280616 fe3 + 0.0761465 L-Cysteine + 0.00280616 TPP + 0.0792636 L-Histidine + 35.5403 H2O + 0.00280616 FAD + 0.179456 L-Serine + 0.00280616 K+ + 0.285438 L-Lysine + 0.00280616 Mg => Biomass + 0.00280616 apo-ACP + 40 ADP + 40 H+ + 0.4846 PPi + 39.9972 Phosphate + 0.00280616 Dimethylbenzimidazole + 0.0250106 Peptidoglycan polymer (n-1 subunits) + 0.00280616 Cobinamide